One subsystem of AGORA2 Escherichia coli 2788150, a genome-scale metabolic model of Escherichia coli 2788150, version 2.01: 86 reactions and 77 genes.

reaction | equation | compartment | EC | gene rule | PMID
2,3-Cyclic UMP 3-nucleotidohydrolase | 2,3-cyclic UMP(1-) + H2O -> 3-UMP(2-) + H+ | cytosol | 3.1.4.16 | EC2788150_RS03585 or WP_001722080.1 | -
2,3-Cyclic CMP 3-nucleotidohydrolase | 2,3-Cyclic CMP + H2O -> 3-cmp + H+ | cytosol | 3.1.4.16 | EC2788150_RS03585 or WP_001722080.1 | -
2,3-Cyclic AMP 3-nucleotidohydrolase | 2,3-Cyclic AMP + H2O -> 3-AMP(2-) + H+ | cytosol | 3.1.4.16 | EC2788150_RS03585 or WP_001722080.1 | -
2,3-Cyclic GMP 3-nucleotidohydrolase | 2,3-Cyclic GMP + H2O -> 3-GMP + H+ | cytosol | 3.1.4.16 | WP_001722080.1 or EC2788150_RS03585 | -
Adenylate Kinase | AMP + ATP <-> 2 ADP | cytosol | 2.7.4.3 | 1116017.3.523_17.peg | -
Adentylate Kinase (GTP) | AMP + GTP <-> ADP + GDP | cytosol | 2.7.4.10, 2.7.4.4 | 1116017.3.523_17.peg | -
Adenylate Cyclase | ATP -> 3,5-cyclic AMP(1-) + Diphosphate | cytosol | 4.6.1.1 | (EC2788150_RS09320 or WP_000281680.1 or EC2788150_RS05585) or (EC2788150_RS09320 or WP_000281680.1 or EC2788150_RS05585) | -
3, 5-Cyclic-Nucleotide Phosphodiesterase | 3,5-cyclic AMP(1-) + H2O -> AMP + H+ | cytosol | 3.1.4.17, 3.1.4.53 | EC2788150_RS10195 or EC2788150_RS09410 | -
ADPribose Diphosphatase | ADPribose + H2O -> AMP + 2 H+ + alpha-D-Ribose 5-phosphate | cytosol | 3.6.1.13 | EC2788150_RS09400 or WP_000917117.1 | -
AMP nucleosidase | AMP + H2O -> Adenine + alpha-D-Ribose 5-phosphate | cytosol | 3.2.2.4 | WP_001721532.1 or EC2788150_RS14660 | -
adenine deaminase | Adenine + H2O + H+ -> Hypoxanthine + Ammonium | cytosol | 3.5.4.2 | EC2788150_RS06275 or WP_001065694.1 | -
hypoxanthine dehydrogenase | H2O + Hypoxanthine + NAD+ -> H+ + NADH + Xanthine | cytosol | 1.17.1.4 | EC2788150_RS23290 or EC2788150_RS10695 or EC2788150_RS10690 or EC2788150_RS10685 | -
Purine-Nucleoside Phosphorylase (Xanthosine) | phosphate + xanthosine <-> alpha-D-Ribose 1-phosphate + Xanthine | cytosol | 2.4.2.-, 2.4.2.1 | EC2788150_RS02385 or EC2788150_RS12795 or (WP_000084573.1 or WP_000224877.1) | -
Purine-Nucleoside Phosphorylase (Adenosine) | Adenosine + phosphate <-> Adenine + alpha-D-Ribose 1-phosphate | cytosol | 2.4.2.1 | EC2788150_RS02385 or EC2788150_RS12795 or (WP_000084573.1 or WP_000224877.1) | -
Ap4A hydrolase | P(1),P(4)-bis(5-adenosyl) tetraphosphate(4-) + H2O -> 2 ADP + 2 H+ | cytosol | 3.6.1.41 | EC2788150_RS24550 | -
3, 5-Bisphosphate Nucleotidase | H2O + adenosine 3,5-bismonophosphate(4-) -> AMP + phosphate | cytosol | 3.1.3.7, 3.1.3.97 | EC2788150_RS03580 | -
3,5-Cyclic-nucleotide 5-nucleotidohydrolase | 3,5-Cyclic nucleotide + H2O <-> Nucleoside 5-phosphate | cytosol | - | EC2788150_RS09410 or EC2788150_RS10195 | -
ATPcytidine 5-Phosphotransferase | ATP + Cytidine -> ADP + CMP + H+ | cytosol | 2.7.1.213, 2.7.1.48 | EC2788150_RS14300 or WP_001295424.1 or (WP_001621272.1 or EC2788150_RS11005) | -
cytidine kinase (GTP) | Cytidine + GTP -> CMP + GDP + H+ | cytosol | 2.7.1.213, 2.7.1.48 | EC2788150_RS14300 or WP_001295424.1 or (EC2788150_RS11005 or WP_001621272.1) | -
Cytidylate Kinase (CMP) | ATP + CMP <-> ADP + CDP | cytosol | 2.7.4.14, 2.7.4.25 | EC2788150_RS20150 or WP_000125016.1 | -
adenylate kinase (CTP) | AMP + CTP <-> ADP + CDP | cytosol | - | 1116017.3.523_17.peg | -
Nucleoside-Diphosphate Kinase (ATP:CDP) | ATP + CDP <-> ADP + CTP | cytosol | 2.7.4.6 | EC2788150_RS12285 or WP_000963837.1 | -
dCTP deaminase | CTP + H2O + H+ -> Ammonium + UTP | cytosol | 3.5.4.13 | WP_001234767.1 or EC2788150_RS14305 | -
CTP Synthase (NH3) | ATP + Ammonium + UTP -> ADP + CTP + 2 H+ + phosphate | cytosol | 6.3.4.2 | EC2788150_RS11115 or (WP_000207685.1 or EC2788150_RS08730) | -
ribonucleoside-triphosphate reductase (CTP) | CTP + Reduced thioredoxin -> dCTP + H2O + Oxidized thioredoxin | cytosol | 1.17.4.2 | EC2788150_RS03470 | -
adenylate kinase (dCTP) | AMP + dCTP <-> ADP + dCDP | cytosol | - | 1116017.3.523_17.peg | -
Cytidylate Kinase (dCMP) | ATP + dCMP <-> ADP + dCDP | cytosol | 2.7.4.13, 2.7.4.14, 2.7.4.25 | WP_000125016.1 or EC2788150_RS20150 | -
Nucleoside-Diphosphate Kinase (ATP:dCDP) | ATP + dCDP <-> ADP + dCTP | cytosol | 2.7.4.6 | EC2788150_RS12285 or WP_000963837.1 | -
dCTP deaminase | dCTP + H2O + H+ -> dUTP + Ammonium | cytosol | 3.5.4.13 | EC2788150_RS14305 or WP_001234767.1 | -
adenylate kinase (dUTP) | AMP + dUTP <-> ADP + dUDP | cytosol | - | 1116017.3.523_17.peg | -
Nucleoside-Diphosphate Kinase (ATP:dUDP) | ATP + dUDP <-> ADP + dUTP | cytosol | 2.7.4.6 | EC2788150_RS12285 or WP_000963837.1 | -
ATP:dUMP Phosphotransferase | ATP + dUMP <-> ADP + dUDP | cytosol | 3.2.1.18 | WP_001295237.1 or EC2788150_RS04210 or EC2788150_RS06480 | -
UTPcytidine 5-phosphotransferase | Cytidine + UTP -> CMP + H+ + UDP | cytosol | 2.7.1.48 | EC2788150_RS14300 or WP_001295424.1 or (WP_001621272.1 or EC2788150_RS11005) | -
Nucleoside-Diphosphate Kinase (ATP:UDP) | ATP + UDP <-> ADP + UTP | cytosol | 2.7.4.6 | 1116017.3.2693_16.peg | -
ribonucleoside-triphosphate reductase (UTP) | Reduced thioredoxin + UTP -> dUTP + H2O + Oxidized thioredoxin | cytosol | 1.17.4.2 | EC2788150_RS03470 | -
Uridine triphosphate:AMP phosphotransferase | AMP + UTP <-> ADP + UDP | cytosol | 2.7.4.10 | 1116017.3.523_17.peg | -
Ribonucleoside-Diphosphate Reductase (CDP) | CDP + Reduced thioredoxin -> dCDP + H2O + Oxidized thioredoxin | cytosol | 1.17.4.1 | EC2788150_RS13545 or (EC2788150_RS11625 and EC2788150_RS11620 and EC2788150_RS11630) or EC2788150_RS13550 | -
Deoxyguanylate Kinase (dGMP:ATP) | ATP + dGMP <-> ADP + dGDP | cytosol | 2.7.4.12, 2.7.4.13, 2.7.4.8 | (EC2788150_RS04210 or EC2788150_RS06480 or WP_001295237.1) or (WP_001295237.1 or EC2788150_RS04210 or EC2788150_RS06480) | -
adenylate kinase (dGTP) | AMP + dGTP <-> ADP + dGDP | cytosol | - | 1116017.3.523_17.peg | -
Nucleoside-Diphosphate Kinase (ATP:dGDP) | ATP + dGDP <-> ADP + dGTP | cytosol | 2.7.4.6 | EC2788150_RS12285 or WP_000963837.1 | -
Nucleoside triphosphate tripolyhydrolase | dGTP + H2O -> Deoxyguanosine + triphosphate(5-) | cytosol | 3.1.5.1 | WP_001198675.1 or EC2788150_RS06410 | -
adenylate kinase (Inorganic triphosphate) | AMP + triphosphate(5-) <-> ADP + Diphosphate | cytosol | 2.7.4.3 | EC2788150_RS22320 or WP_001220233.1 | -
Deoxyuridine Kinase (ATP:Deoxyuridine) | ATP + Deoxyuridine -> ADP + dUMP + H+ | cytosol | 2.7.1.145, 2.7.1.21 | (WP_000068079.1 or EC2788150_RS18370) or WP_001173673.1 | -
Thymidylate Synthase | dUMP + 5,10-Methylenetetrahydrofolate -> 7,8-Dihydrofolate + dTMP | cytosol | 2.1.1.45 | 1116017.3.2991_20.peg | -
DTMP Kinase | ATP + dTMP -> ADP + dTDP | cytosol | 2.7.4.12, 2.7.4.13, 2.7.4.9 | EC2788150_RS19290 or WP_001257000.1 | -
adenylate kinase (dTTP) | AMP + dTTP <-> ADP + dTDP | cytosol | - | 1116017.3.523_17.peg | -
Nucleoside-Diphosphate Kinase (ATP:dTDP) | ATP + dTDP <-> ADP + dTTP | cytosol | 2.7.4.6 | EC2788150_RS12285 or WP_000963837.1 | -
Deoxyuridine Phosphorylase | Deoxyuridine + phosphate <-> 2-Deoxy-D-ribose 1-phosphate + uracil | cytosol | 2.4.2.1, 2.4.2.2, 2.4.2.3, 2.4.2.4 | EC2788150_RS02385 or (WP_000084573.1 or WP_000224877.1) | -
guanosine-5-triphosphate,3-diphosphate diphosphatase | Guanosine 3-diphosphate 5-triphosphate + H2O -> H+ + phosphate + Guanosine 3,5-bis(diphosphate) | cytosol | 3.6.1.40 | WP_001299253.1 or EC2788150_RS05725 | -
guanosine-3,5-bis(diphosphate) 3-diphosphatase | H2O + Guanosine 3,5-bis(diphosphate) -> GDP + Diphosphate | cytosol | 3.1.7.2 | EC2788150_RS11100 or EC2788150_RS06470 | -
Inosine hydrolase | H2O + Inosine -> Hypoxanthine + D-ribose | cytosol | 3.2.2.8 | EC2788150_RS13870 or EC2788150_RS24650 | -
Nucleoside-Diphosphate Kinase (ATP:GDP) | ATP + GDP <-> ADP + GTP | cytosol | 2.7.4.6 | EC2788150_RS12285 or WP_000963837.1 | -
Nucleoside-Diphosphate Kinase (ATP:DIDP) | ATP + dIDP <-> ADP + dITP(4-) | cytosol | 2.7.4.6 | WP_000963837.1 | -
ATP:nucleoside-phosphate phosphotransferase | ATP + Nucleoside phosphate <-> ADP + Nucleoside diphosphate | cytosol | - | EC2788150_RS06480 or EC2788150_RS04210 or WP_001295237.1 | -
5-Nucleotidase (dAMP) | dAMP(2-) + H2O -> 2-deoxyadenosine + phosphate | cytosol | 3.1.3.5, 3.1.3.89 | EC2788150_RS22290 | -
Deoxyadenosine Deaminase | 2-deoxyadenosine + H2O + H+ -> Deoxyinosine + Ammonium | cytosol | 3.5.4.4 | EC2788150_RS16665 or WP_001413298.1 | -
5-Nucleotidase (AMP) | AMP + H2O -> Adenosine + phosphate | cytosol | 3.1.3.5 | EC2788150_RS22290 | -
Adenosine Kinase | Adenosine + ATP -> ADP + AMP + H+ | cytosol | 2.7.1.20, 2.7.1.74 | WP_001269527.1 or EC2788150_RS24300 | -
5-Nucleotidase (dGMP) | dGMP + H2O -> Deoxyguanosine + phosphate | cytosol | 3.1.3.5, 3.1.3.89 | EC2788150_RS22290 | -
3, 5-Cyclic-Nucleotide Phosphodiesterase | 3,5-cyclic GMP(1-) + H2O -> GMP + H+ | cytosol | 3.1.4.17, 3.1.4.35 | EC2788150_RS09410 or EC2788150_RS10195 | -
Guanylate Kinase (GMP:ATP) | ATP + GMP <-> ADP + GDP | cytosol | 2.7.4.8 | (EC2788150_RS04210 or EC2788150_RS06480 or WP_001295237.1) or (EC2788150_RS04210 or EC2788150_RS06480 or WP_001295237.1) | -
guanylate kinase (GMPdATP) | dATP + GMP <-> dADP + GDP | cytosol | 2.7.4.8 | EC2788150_RS04210 or EC2788150_RS06480 or WP_001295237.1 | -
adenylate kinase (dATP) | AMP + dATP <-> ADP + dADP | cytosol | - | 1116017.3.523_17.peg | -
Nucleoside-Diphosphate Kinase (ATP:dADP) | ATP + dADP <-> ADP + dATP | cytosol | 2.7.4.6 | EC2788150_RS12285 or WP_000963837.1 | -
ATP:AMP Phosphotransferase Ec:2.7.4.11 | ATP + dAMP(2-) <-> ADP + dADP | cytosol | 2.7.4.11 | WP_001220233.1 or EC2788150_RS22320 | -
GMP Reductase | GMP + 2 H+ + NADPH -> IMP + NADP+ + Ammonium | cytosol | 1.7.1.7 | 1116017.3.98.peg | -
Adenylosuccinate Synthase | L-aspartate + GTP + IMP -> N6-(1,2-Dicarboxyethyl)-AMP + GDP + 2 H+ + phosphate | cytosol | 6.3.4.4 | 1116017.3.4517.peg | -
IMP Dehydrogenase | H2O + IMP + NAD+ -> H+ + NADH + Xanthosine 5-phosphate | cytosol | 1.1.1.205 | 1116017.3.2681_19.peg | -
GMP Synthase | ATP + L-glutamine + H2O + Xanthosine 5-phosphate -> AMP + L-glutamate + GMP + 2 H+ + Diphosphate | cytosol | 6.3.5.2 | 1116017.3.2682_17.peg | -
5-Nucleotidase (GMP) | GMP + H2O -> Guanosine + phosphate | cytosol | 3.1.3.5 | EC2788150_RS22290 | -
Guanosine ribohydrolase | Guanosine + H2O -> Guanine + D-ribose | cytosol | 3.2.2.1 | EC2788150_RS13870 or EC2788150_RS24650 | -
guanosine kinase | ATP + Guanosine -> ADP + GMP + H+ | cytosol | 2.7.1.73 | EC2788150_RS22305 | -
Guanosine Aminohydrolase | Guanosine + H2O + H+ <-> Ammonium + xanthosine | cytosol | 3.5.4.15 | EC2788150_RS14485 | -
Xanthosine hydrolase | H2O + xanthosine -> D-ribose + Xanthine | cytosol | 3.2.2.8 | EC2788150_RS13870 or EC2788150_RS24650 | -
5-Nucleotidase (XMP) | H2O + Xanthosine 5-phosphate -> phosphate + xanthosine | cytosol | 3.1.3.5 | EC2788150_RS22290 | -
Ribonucleoside-Diphosphate Reductase (ADP) | ADP + Reduced thioredoxin -> dADP + H2O + Oxidized thioredoxin | cytosol | 1.17.4.1 | EC2788150_RS13545 or (EC2788150_RS11625 and EC2788150_RS11630 and EC2788150_RS11620) or EC2788150_RS13550 | -
Ribonucleoside-Diphosphate Reductase (GDP) | GDP + Reduced thioredoxin -> dGDP + H2O + Oxidized thioredoxin | cytosol | 1.17.4.1 | EC2788150_RS13545 or (EC2788150_RS11625 and EC2788150_RS11630 and EC2788150_RS11620) or EC2788150_RS13550 | -
Ribonucleoside-Diphosphate Reductase (UDP) | Reduced thioredoxin + UDP -> dUDP + H2O + Oxidized thioredoxin | cytosol | 1.17.4.1 | EC2788150_RS13545 or (EC2788150_RS11625 and EC2788150_RS11630 and EC2788150_RS11620) or EC2788150_RS13550 | -
ribonucleoside-triphosphate reductase (ATP) | ATP + Reduced thioredoxin -> dATP + H2O + Oxidized thioredoxin | cytosol | 1.17.4.2 | EC2788150_RS03470 | -
ribonucleoside-triphosphate reductase (GTP) | GTP + Reduced thioredoxin -> dGTP + H2O + Oxidized thioredoxin | cytosol | 1.17.4.2 | EC2788150_RS03470 | -
Sulfate Adenylyltransferase | ATP + H+ + sulfate -> 5-adenylyl sulfate(2-) + Diphosphate | cytosol | 2.7.7.4 | 1116017.3.2914_9.peg or 1116017.3.2915_10.peg | -
Adenylyl-Sulfate Kinase | 5-adenylyl sulfate(2-) + ATP -> ADP + H+ + Phosphoadenosine phosphosulfate | cytosol | 2.7.1.25 | 1116017.3.2913.peg | -
Thymidine Kinase (ATP:Thymidine) | ATP + Thymidine -> ADP + dTMP + H+ | cytosol | 2.7.1.145, 2.7.1.21 | (EC2788150_RS18370 or WP_000068079.1) or WP_001173673.1 | -
UMP Kinase | ATP + UMP <-> ADP + UDP | cytosol | 2.7.4.14, 2.7.4.22, 2.7.4.4 | (WP_001220233.1 or EC2788150_RS22320) or (EC2788150_RS06480 or EC2788150_RS04210 or WP_001295237.1) | -
ITPcytidine 5-phosphotransferase | Cytidine + ITP(3-) -> CMP + H+ + IDP(3-) | cytosol | 2.7.4.14 | (WP_000125016.1 or EC2788150_RS20150) or (WP_001621272.1 or EC2788150_RS11005) | -
Nucleoside-Diphosphate Kinase (ATP:IDP) | ATP + IDP(3-) <-> ADP + ITP(3-) | cytosol | 2.7.4.6 | EC2788150_RS12285 or WP_000963837.1 | -

Subsystem: Nucleotide interconversion